Pathway: Ubiquinone and other terpenoid-quinone biosynthesis - Mesorhizobium sp. WSM4904
KEGG pathway mews00130
Organism: Mesorhizobium sp. WSM4904 (Prokaryotes > Bacteria > Alphaproteobacteria > Mesorhizobium)
Projected from a reference pathway through KEGG orthologs, so not all of it need apply to this organism.
Only part of this genome's gene assignments is listed here.
Class: Metabolism > Metabolism of cofactors and vitamins

Reactions
4-Hydroxybenzoate + all-trans-Polyprenyl diphosphate => 4-Hydroxy-3-polyprenylbenzoate. all-trans-Polyprenyl diphosphate + 4-Hydroxybenzoate <=> 4-Hydroxy-3-polyprenylbenzoate + Diphosphate (R05000, EC 2.5.1.39). Catalysed by 4-hydroxybenzoate polyprenyltransferase: ubiA (QAZ47_28685).
2-Methoxy-6-all-trans-polyprenyl-1,4-benzoquinol => 5-Methoxy-2-methyl-3-(all-trans-polyprenyl)benzene-1,4-diol. S-Adenosyl-L-methionine + 2-Methoxy-6-all-trans-polyprenyl-1,4-benzoquinol <=> S-Adenosyl-L-homocysteine + 5-Methoxy-2-methyl-3-(all-trans-polyprenyl)benzene-1,4-diol (R09737, EC 2.1.1.201). Catalysed by demethylmenaquinone methyltransferase / 2-methoxy-6-polyprenyl-1,4-benzoquinol methylase: ubiE (QAZ47_11270).
Demethylmenaquinol => Menaquinol. Demethylmenaquinol + S-Adenosyl-L-methionine <=> Menaquinol + S-Adenosyl-L-homocysteine (R09736, EC 2.1.1.163). Catalysed by demethylmenaquinone methyltransferase / 2-methoxy-6-polyprenyl-1,4-benzoquinol methylase: ubiE.
2-Polyprenyl-6-hydroxyphenol => 2-Polyprenyl-6-methoxyphenol. 2-Polyprenyl-6-hydroxyphenol + S-Adenosyl-L-methionine <=> 2-Polyprenyl-6-methoxyphenol + S-Adenosyl-L-homocysteine (R08769, EC 2.1.1.222). Catalysed by 2-polyprenyl-6-hydroxyphenyl methylase / 3-demethylubiquinone-9 3-methyltransferase: ubiG (QAZ47_09700).
3-Demethylubiquinol => Ubiquinol. S-Adenosyl-L-methionine + 3-Demethylubiquinol <=> S-Adenosyl-L-homocysteine + Ubiquinol (R12657, EC 2.1.1.64). Catalysed by 2-polyprenyl-6-hydroxyphenyl methylase / 3-demethylubiquinone-9 3-methyltransferase: ubiG.
2-Polyprenyl-6-methoxy-1,4-benzoquinone + S-Adenosyl-L-methionine <=> 2-Polyprenyl-3-methyl-6-methoxy-1,4-benzoquinone + S-Adenosyl-L-homocysteine (R08774). Catalysed by demethylmenaquinone methyltransferase / 2-methoxy-6-polyprenyl-1,4-benzoquinol methylase: ubiE.
